Anaplerotic Reactions in Actinoplanes sp. OR16
Subsystem of Actinoplanes_sp_OR16_lcp (mifne/co-cultivation-metabolic-atlas), a genome-scale metabolic model of Actinoplanes sp. OR16. It holds 7 reactions and 9 genes.
The model file names no subsystems; reactions are grouped by the subsystem or pathway that their identifiers have in BiGG, VMH, KEGG or MetaCyc, so a group may be only a fragment of its pathway.

reaction | equation | compartment | EC | gene rule | PMID
Isocitrate lyase | Isocitrate => Glyoxylate + Succinate | cytosol | 4.1.3.1 | ACTI_77530 | -
Malate synthase | Acetyl-CoA + Glyoxylate + H2O => CoA + H+ + L-Malate | cytosol | 2.3.3.9 | ACTI_03970 or ACTI_77540 | -
Malic enzyme (NAD) | L-Malate + NAD+ => CO2 + NADH + Pyruvate | cytosol | 1.1.1.38, 1.1.1.39 | ACTI_12960 | -
Malic enzyme (NADP) | L-Malate + NADP+ => CO2 + NADPH + Pyruvate | cytosol | 1.1.1.40 | ACTI_09270 or ACTI_12960 | -
Inorganic diphosphatase | H2O + Diphosphate => H+ + 2 Phosphate | cytosol | 3.6.1.1 | ACTI_18180 or ACTI_33970 or ACTI_56390 | -
Inorganic triphosphatase | H2O + Inorganic triphosphate => H+ + Phosphate + Diphosphate | cytosol | 3.6.1.25 | ACTI_33970 or ACTI_56390 | -
Phosphoenolpyruvate carboxylase | CO2 + H2O + Phosphoenolpyruvate => H+ + Oxaloacetate + Phosphate | cytosol | 4.1.1.31 | ACTI_28250 | -